The Consensus Genome-Scale Metabolic Model of Kluyveromyces marxianus (LabFisUFV/KmarxianusEthanol): Transport reaction (active diffusion)
Organism: Kluyveromyces marxianus
92 reactions and 39 genes.

reaction | equation | compartment | EC | gene rule | PMID
r_1218: active diffusion: 2-(alpha-hydroxyethyl)thiamine diphosphate [m]=>[c] | 2-(alpha-hydroxyethyl)thiamine diphosphate [mitochondrion] + ATP [mitochondrion] + H2O [mitochondrion] → 2-(alpha-hydroxyethyl)thiamine diphosphate [cytoplasm] + ADP [mitochondrion] + H+ [mitochondrion] + phosphate [mitochondrion] | several | - | MDL1 or MDL2 or STE6 | -
r_1219: active diffusion: 4-aminobenzoate [c]=>[e] | 4-aminobenzoate [cytoplasm] + ATP [cytoplasm] + H2O [cytoplasm] → 4-aminobenzoate [extracellular] + ADP [cytoplasm] + H+ [cytoplasm] + phosphate [cytoplasm] | several | - | - | -
r_1222: active diffusion: butanoic acid [c]=>[e] | ATP [cytoplasm] + butanoic acid [cytoplasm] + H2O [cytoplasm] → ADP [cytoplasm] + butanoic acid [extracellular] + H+ [cytoplasm] + phosphate [cytoplasm] | several | - | DNF3 or DRS2 or NEO1 or SPF1 or YPK9 | -
r_1240: active diffusion: fecosterol [c]=>[e] | ATP [cytoplasm] + fecosterol [cytoplasm] + H2O [cytoplasm] → ADP [cytoplasm] + fecosterol [extracellular] + H+ [cytoplasm] + phosphate [cytoplasm] | several | - | DNF3 or DRS2 or NEO1 or SPF1 or YPK9 | -
r_1241: active diffusion: glutathione [m]=>[c] | ATP [mitochondrion] + glutathione [mitochondrion] + H2O [mitochondrion] → ADP [mitochondrion] + glutathione [cytoplasm] + H+ [mitochondrion] + phosphate [mitochondrion] | several | - | ATM1 or MDL1 or MDL2 or STE6 | -
r_1242: active diffusion: hexadec-2-enoyl-CoA [m]=>[c] | ATP [mitochondrion] + H2O [mitochondrion] + hexadec-2-enoyl-CoA [cytoplasm] → ADP [mitochondrion] + H+ [mitochondrion] + hexadec-2-enoyl-CoA [mitochondrion] + phosphate [mitochondrion] | several | - | PXA1 | -
r_1243: active diffusion: histamine [c]=>[e] | ATP [cytoplasm] + H2O [cytoplasm] + histamine [cytoplasm] → ADP [cytoplasm] + H+ [cytoplasm] + histamine [extracellular] + phosphate [cytoplasm] | several | - | BPT1 or CDR4 or MDL1 or MDL2 or PDR5 or PDR5 or SNQ2 or STE6 or YBT1 or YCF1 | -
r_1276: active diffusion: lanosterol [c]=>[e] | ATP [cytoplasm] + H2O [cytoplasm] + lanosterol [cytoplasm] → ADP [cytoplasm] + H+ [cytoplasm] + lanosterol [extracellular] + phosphate [cytoplasm] | several | - | DNF3 or DRS2 or NEO1 or SPF1 or YPK9 | -
r_1277: active diffusion: laurate [c]=>[e] | ATP [cytoplasm] + H2O [cytoplasm] + laurate [cytoplasm] → ADP [cytoplasm] + H+ [cytoplasm] + laurate [extracellular] + phosphate [cytoplasm] | several | - | DNF3 or DRS2 or NEO1 or SPF1 or YPK9 | -
r_1281: active diffusion: myristoyl-CoA [m]=>[c] | ATP [mitochondrion] + H2O [mitochondrion] + myristoyl-CoA [cytoplasm] → ADP [mitochondrion] + H+ [mitochondrion] + myristoyl-CoA [mitochondrion] + phosphate [mitochondrion] | several | - | PXA1 | -
r_1292: active diffusion: palmitoyl-CoA [m]=>[c] | ATP [mitochondrion] + H2O [mitochondrion] + palmitoyl-CoA [cytoplasm] → ADP [mitochondrion] + H+ [mitochondrion] + palmitoyl-CoA [mitochondrion] + phosphate [mitochondrion] | several | - | PXA1 | -
r_1293: active diffusion: riboflavin [e]=>[c] | ATP [cytoplasm] + H2O [cytoplasm] + riboflavin [extracellular] → ADP [cytoplasm] + H+ [cytoplasm] + phosphate [cytoplasm] + riboflavin [cytoplasm] | several | - | CDR4 or PDR5 or PDR5 or SNQ2 | -
r_1296: active diffusion: TDP [m]=>[c] | ATP [mitochondrion] + H2O [mitochondrion] + TDP [mitochondrion] → ADP [mitochondrion] + H+ [mitochondrion] + phosphate [mitochondrion] + TDP [cytoplasm] | several | - | MDL1 or MDL2 or STE6 | -
r_1297: active diffusion: thiamine [c]=>[e] | ATP [cytoplasm] + H2O [cytoplasm] + thiamine [cytoplasm] → ADP [cytoplasm] + H+ [cytoplasm] + phosphate [cytoplasm] + thiamine [extracellular] | several | - | BPT1 or CDR4 or MDL1 or MDL2 or PDR5 or PDR5 or SNQ2 or STE6 or YBT1 or YCF1 | -
r_1298: active diffusion: trans-tetradec-2-enoyl-CoA [m]=>[c] | ATP [mitochondrion] + H2O [mitochondrion] + trans-tetradec-2-enoyl-CoA [cytoplasm] → ADP [mitochondrion] + H+ [mitochondrion] + phosphate [mitochondrion] + trans-tetradec-2-enoyl-CoA [mitochondrion] | several | - | PXA1 | -
r_1307: active diffusion: vitamin D3 [c]=>[e] | ATP [cytoplasm] + H2O [cytoplasm] + vitamin D3 [cytoplasm] → ADP [cytoplasm] + H+ [cytoplasm] + phosphate [cytoplasm] + vitamin D3 [extracellular] | several | - | DNF3 or DRS2 or NEO1 or SPF1 or YPK9 | -
r_1220: active diffusion: adenosine [c]=>[e] | adenosine [cytoplasm] + ATP [cytoplasm] + H2O [cytoplasm] → adenosine [extracellular] + ADP [cytoplasm] + H+ [cytoplasm] + phosphate [cytoplasm] | several | - | ADP1 or CDR4 or PDR5 or PDR5 or SNQ2 | -
r_1221: active diffusion: adenosine [e]=>[c] | adenosine [extracellular] + ATP [cytoplasm] + H2O [cytoplasm] → adenosine [cytoplasm] + ADP [cytoplasm] + H+ [cytoplasm] + phosphate [cytoplasm] | several | - | CDR4 or PDR5 or PDR5 or SNQ2 | -
r_1223: active diffusion: D-glucitol [c]=>[e] | ATP [cytoplasm] + D-glucitol [cytoplasm] + H2O [cytoplasm] → ADP [cytoplasm] + D-glucitol [extracellular] + H+ [cytoplasm] + phosphate [cytoplasm] | several | - | COX7 or KLMA_30456 or KLMA_40511 or KLMA_60198 or KLMA_70295 or MDJ2 or PXA1 or SBH1 or SDH4 or SEC61 or SEC66 or SRP102 or SSH1 or TIM17 or TIM18 or TIM21 or TIM22 or TOM20 or YET1 or YET3 | -
r_1224: active diffusion: D-glucitol [e]=>[c] | ATP [cytoplasm] + D-glucitol [extracellular] + H2O [cytoplasm] → ADP [cytoplasm] + D-glucitol [cytoplasm] + H+ [cytoplasm] + phosphate [cytoplasm] | several | - | CDR4 or PDR5 or PDR5 or SNQ2 | -
r_1225: active diffusion: D-mannitol [c]=>[e] | ATP [cytoplasm] + D-mannitol [cytoplasm] + H2O [cytoplasm] → ADP [cytoplasm] + D-mannitol [extracellular] + H+ [cytoplasm] + phosphate [cytoplasm] | several | - | COX7 or KLMA_30456 or KLMA_40511 or KLMA_60198 or KLMA_70295 or MDJ2 or PXA1 or SBH1 or SDH4 or SEC61 or SEC66 or SRP102 or SSH1 or TIM17 or TIM18 or TIM21 or TIM22 or TOM20 or YET1 or YET3 | -
r_1226: active diffusion: D-mannitol [e]<=>[c] | ATP [cytoplasm] + D-mannitol [extracellular] + H2O [cytoplasm] → ADP [cytoplasm] + D-mannitol [cytoplasm] + H+ [cytoplasm] + phosphate [cytoplasm] | several | - | CDR4 or PDR5 or PDR5 or SNQ2 | -
r_1227: active diffusion: decanoate [c]=>[e] | ATP [cytoplasm] + decanoate [cytoplasm] + H2O [cytoplasm] → ADP [cytoplasm] + decanoate [extracellular] + H+ [cytoplasm] + phosphate [cytoplasm] | several | - | COX7 or KLMA_30456 or KLMA_40511 or KLMA_60198 or KLMA_70295 or MDJ2 or SBH1 or SDH4 or SEC61 or SEC66 or SRP102 or SSH1 or TIM17 or TIM18 or TIM21 or TIM22 or TOM20 or YET1 or YET3 | -
r_1229: active diffusion: decanoate [e]=>[c] | ATP [extracellular] + decanoate [extracellular] + H2O [extracellular] → ADP [extracellular] + decanoate [cytoplasm] + H+ [extracellular] + phosphate [extracellular] | several | - | COX7 or KLMA_30456 or KLMA_40511 or KLMA_60198 or KLMA_70295 or MDJ2 or SBH1 or SDH4 or SEC61 or SEC66 or SRP102 or SSH1 or TIM17 or TIM18 or TIM21 or TIM22 or TOM20 or YET1 or YET3 | -
r_1228: active diffusion: decanoate [c]=>[m] | ATP [mitochondrion] + decanoate [cytoplasm] + H2O [mitochondrion] → ADP [mitochondrion] + decanoate [mitochondrion] + H+ [mitochondrion] + phosphate [mitochondrion] | several | - | HRD1 or HRD3 or USA1 | -
r_1231: active diffusion: decanoate [m]=>[c] | ATP [mitochondrion] + decanoate [mitochondrion] + H2O [mitochondrion] → ADP [mitochondrion] + decanoate [cytoplasm] + H+ [mitochondrion] + phosphate [mitochondrion] | several | - | COX7 or KLMA_30456 or KLMA_40511 or KLMA_60198 or KLMA_70295 or MDJ2 or SBH1 or SDH4 or SEC61 or SEC66 or SRP102 or SSH1 or TIM17 or TIM18 or TIM21 or TIM22 or TOM20 or YET1 or YET3 | -
r_1230: active diffusion: decanoate [e]=>[c] | ATP [cytoplasm] + decanoate [extracellular] + H2O [cytoplasm] → ADP [cytoplasm] + decanoate [cytoplasm] + H+ [cytoplasm] + phosphate [cytoplasm] | several | - | HRD1 or HRD3 or USA1 | -
r_1232: active diffusion: episterol [c]=>[e] | ATP [cytoplasm] + episterol [cytoplasm] + H2O [cytoplasm] → ADP [cytoplasm] + episterol [extracellular] + H+ [cytoplasm] + phosphate [cytoplasm] | several | - | DNF3 or DRS2 or NEO1 or SPF1 or YPK9 | -
r_1233: active diffusion: episterol [e]=>[c] | ATP [cytoplasm] + episterol [extracellular] + H2O [cytoplasm] → ADP [cytoplasm] + episterol [cytoplasm] + H+ [cytoplasm] + phosphate [cytoplasm] | several | - | CDR4 or PDR5 or PDR5 or SNQ2 | -
r_1234: active diffusion: ergosta-5,7,22,24(28)-tetraen-3beta-ol [c]=>[e] | ATP [cytoplasm] + ergosta-5,7,22,24(28)-tetraen-3beta-ol [cytoplasm] + H2O [cytoplasm] → ADP [cytoplasm] + ergosta-5,7,22,24(28)-tetraen-3beta-ol [extracellular] + H+ [cytoplasm] + phosphate [cytoplasm] | several | - | DNF3 or DRS2 or NEO1 or SPF1 or YPK9 | -
r_1235: active diffusion: ergosta-5,7,22,24(28)-tetraen-3beta-ol [e]=>[c] | ATP [cytoplasm] + ergosta-5,7,22,24(28)-tetraen-3beta-ol [extracellular] + H2O [cytoplasm] → ADP [cytoplasm] + ergosta-5,7,22,24(28)-tetraen-3beta-ol [cytoplasm] + H+ [cytoplasm] + phosphate [cytoplasm] | several | - | CDR4 or PDR5 or PDR5 or SNQ2 | -
r_1236: active diffusion: ergosterol [c]=>[e] | ATP [cytoplasm] + ergosterol [cytoplasm] + H2O [cytoplasm] → ADP [cytoplasm] + ergosterol [extracellular] + H+ [cytoplasm] + phosphate [cytoplasm] | several | - | DNF3 or DRS2 or NEO1 or SPF1 or YPK9 | -
r_1237: active diffusion: ergosterol [e]=>[c] | ATP [cytoplasm] + ergosterol [extracellular] + H2O [cytoplasm] → ADP [cytoplasm] + ergosterol [cytoplasm] + H+ [cytoplasm] + phosphate [cytoplasm] | several | - | CDR4 or PDR5 or PDR5 or SNQ2 | -
r_1238: active diffusion: ethanol [c]=>[e] | ATP [cytoplasm] + ethanol [cytoplasm] + H2O [cytoplasm] → ADP [cytoplasm] + ethanol [extracellular] + H+ [cytoplasm] + phosphate [cytoplasm] | several | - | ADP1 or CDR4 or PDR5 or PDR5 or SNQ2 | -
r_1239: active diffusion: ethanol [e]=>[c] | ATP [cytoplasm] + ethanol [extracellular] + H2O [cytoplasm] → ADP [cytoplasm] + ethanol [cytoplasm] + H+ [cytoplasm] + phosphate [cytoplasm] | several | - | CDR4 or PDR5 or PDR5 or SNQ2 | -
r_1244: active diffusion: L-arginine [c]=>[e] | ATP [cytoplasm] + H2O [cytoplasm] + L-arginine [cytoplasm] → ADP [cytoplasm] + H+ [cytoplasm] + L-arginine [extracellular] + phosphate [cytoplasm] | several | - | ADP1 or CDR4 or PDR5 or PDR5 or SNQ2 | -
r_1245: active diffusion: L-arginine [e]=>[c] | ATP [cytoplasm] + H2O [cytoplasm] + L-arginine [extracellular] → ADP [cytoplasm] + H+ [cytoplasm] + L-arginine [cytoplasm] + phosphate [cytoplasm] | several | - | CDR4 or PDR5 or PDR5 or SNQ2 | -
r_1246: active diffusion: L-asparagine [c]=>[e] | ATP [cytoplasm] + H2O [cytoplasm] + L-asparagine [cytoplasm] → ADP [cytoplasm] + H+ [cytoplasm] + L-asparagine [extracellular] + phosphate [cytoplasm] | several | - | ADP1 or CDR4 or PDR5 or PDR5 or SNQ2 | -
r_1247: active diffusion: L-asparagine [e]=>[c] | ATP [cytoplasm] + H2O [cytoplasm] + L-asparagine [extracellular] → ADP [cytoplasm] + H+ [cytoplasm] + L-asparagine [cytoplasm] + phosphate [cytoplasm] | several | - | CDR4 or PDR5 or PDR5 or SNQ2 | -
r_1248: active diffusion: L-citrulline [c]=>[e] | ATP [cytoplasm] + H2O [cytoplasm] + L-citrulline [cytoplasm] → ADP [cytoplasm] + H+ [cytoplasm] + L-citrulline [extracellular] + phosphate [cytoplasm] | several | - | ADP1 or CDR4 or DNF3 or DRS2 or NEO1 or PDR5 or PDR5 or SNQ2 or SPF1 or YPK9 | -
r_1249: active diffusion: L-citrulline [e]=>[c] | ATP [cytoplasm] + H2O [cytoplasm] + L-citrulline [extracellular] → ADP [cytoplasm] + H+ [cytoplasm] + L-citrulline [cytoplasm] + phosphate [cytoplasm] | several | - | CDR4 or PDR5 or PDR5 or SNQ2 | -
r_1250: active diffusion: L-glutamate [c]=>[e] | ATP [cytoplasm] + H2O [cytoplasm] + L-glutamate [cytoplasm] → ADP [cytoplasm] + H+ [cytoplasm] + L-glutamate [extracellular] + phosphate [cytoplasm] | several | - | ADP1 or CDR4 or PDR5 or PDR5 or SNQ2 | -
r_1251: active diffusion: L-glutamate [e]=>[c] | ATP [cytoplasm] + H2O [cytoplasm] + L-glutamate [extracellular] → ADP [cytoplasm] + H+ [cytoplasm] + L-glutamate [cytoplasm] + phosphate [cytoplasm] | several | - | CDR4 or PDR5 or PDR5 or SNQ2 | -
r_1252: active diffusion: L-glutamine [c]=>[e] | ATP [cytoplasm] + H2O [cytoplasm] + L-glutamine [cytoplasm] → ADP [cytoplasm] + H+ [cytoplasm] + L-glutamine [extracellular] + phosphate [cytoplasm] | several | - | ADP1 or CDR4 or PDR5 or PDR5 or SNQ2 | -
r_1253: active diffusion: L-glutamine [e]=>[c] | ATP [cytoplasm] + H2O [cytoplasm] + L-glutamine [extracellular] → ADP [cytoplasm] + H+ [cytoplasm] + L-glutamine [cytoplasm] + phosphate [cytoplasm] | several | - | CDR4 or PDR5 or PDR5 or SNQ2 | -
r_1254: active diffusion: L-glycine [c]=>[e] | ATP [cytoplasm] + H2O [cytoplasm] + L-glycine [cytoplasm] → ADP [cytoplasm] + H+ [cytoplasm] + L-glycine [extracellular] + phosphate [cytoplasm] | several | - | ADP1 or CDR4 or PDR5 or PDR5 or SNQ2 | -
r_1255: active diffusion: L-glycine [e]=>[c] | ATP [cytoplasm] + H2O [cytoplasm] + L-glycine [extracellular] → ADP [cytoplasm] + H+ [cytoplasm] + L-glycine [cytoplasm] + phosphate [cytoplasm] | several | - | CDR4 or PDR5 or PDR5 or SNQ2 | -
r_1256: active diffusion: L-histidine [c]=>[e] | ATP [cytoplasm] + H2O [cytoplasm] + L-histidine [cytoplasm] → ADP [cytoplasm] + H+ [cytoplasm] + L-histidine [extracellular] + phosphate [cytoplasm] | several | - | ADP1 or BPT1 or CDR4 or MDL1 or MDL2 or PDR5 or PDR5 or SNQ2 or STE6 or YBT1 or YCF1 | -
r_1257: active diffusion: L-histidine [e]=>[c] | ATP [cytoplasm] + H2O [cytoplasm] + L-histidine [extracellular] → ADP [cytoplasm] + H+ [cytoplasm] + L-histidine [cytoplasm] + phosphate [cytoplasm] | several | - | CDR4 or PDR5 or PDR5 or SNQ2 | -
r_1258: active diffusion: L-lysine [c]=>[e] | ATP [cytoplasm] + H2O [cytoplasm] + L-lysine [cytoplasm] → ADP [cytoplasm] + H+ [cytoplasm] + L-lysine [extracellular] + phosphate [cytoplasm] | several | - | ADP1 or CDR4 or PDR5 or PDR5 or SNQ2 | -
r_1259: active diffusion: L-lysine [e]=>[c] | ATP [cytoplasm] + H2O [cytoplasm] + L-lysine [extracellular] → ADP [cytoplasm] + H+ [cytoplasm] + L-lysine [cytoplasm] + phosphate [cytoplasm] | several | - | CDR4 or PDR5 or PDR5 or SNQ2 | -
r_1260: active diffusion: L-methionine [c]=>[e] | ATP [cytoplasm] + H2O [cytoplasm] + L-methionine [cytoplasm] → ADP [cytoplasm] + H+ [cytoplasm] + L-methionine [extracellular] + phosphate [cytoplasm] | several | - | ADP1 or CDR4 or DNF3 or DRS2 or NEO1 or PDR5 or PDR5 or SNQ2 or SPF1 or YPK9 | -
r_1261: active diffusion: L-methionine [e]=>[c] | ATP [cytoplasm] + H2O [cytoplasm] + L-methionine [extracellular] → ADP [cytoplasm] + H+ [cytoplasm] + L-methionine [cytoplasm] + phosphate [cytoplasm] | several | - | CDR4 or PDR5 or PDR5 or SNQ2 | -
r_1262: active diffusion: L-ornithine [c]=>[e] | ATP [cytoplasm] + H2O [cytoplasm] + L-ornithine [cytoplasm] → ADP [cytoplasm] + H+ [cytoplasm] + L-ornithine [extracellular] + phosphate [cytoplasm] | several | - | ADP1 or CDR4 or PDR5 or PDR5 or SNQ2 | -
r_1263: active diffusion: L-ornithine [e]=>[c] | ATP [cytoplasm] + H2O [cytoplasm] + L-ornithine [extracellular] → ADP [cytoplasm] + H+ [cytoplasm] + L-ornithine [cytoplasm] + phosphate [cytoplasm] | several | - | CDR4 or PDR5 or PDR5 or SNQ2 | -
r_1264: active diffusion: L-phenylalanine [c]=>[e] | ATP [cytoplasm] + H2O [cytoplasm] + L-phenylalanine [cytoplasm] → ADP [cytoplasm] + H+ [cytoplasm] + L-phenylalanine [extracellular] + phosphate [cytoplasm] | several | - | ADP1 or CDR4 or PDR5 or PDR5 or SNQ2 | -
r_1265: active diffusion: L-phenylalanine [e]=>[c] | ATP [cytoplasm] + H2O [cytoplasm] + L-phenylalanine [extracellular] → ADP [cytoplasm] + H+ [cytoplasm] + L-phenylalanine [cytoplasm] + phosphate [cytoplasm] | several | - | CDR4 or PDR5 or PDR5 or SNQ2 | -
r_1266: active diffusion: L-proline [c]=>[e] | ATP [cytoplasm] + H2O [cytoplasm] + L-proline [cytoplasm] → ADP [cytoplasm] + H+ [cytoplasm] + L-proline [extracellular] + phosphate [cytoplasm] | several | - | ADP1 or CDR4 or PDR5 or PDR5 or SNQ2 | -
r_1267: active diffusion: L-proline [e]=>[c] | ATP [cytoplasm] + H2O [cytoplasm] + L-proline [extracellular] → ADP [cytoplasm] + H+ [cytoplasm] + L-proline [cytoplasm] + phosphate [cytoplasm] | several | - | CDR4 or PDR5 or PDR5 or SNQ2 | -
r_1268: active diffusion: L-threonine [c]=>[e] | ATP [cytoplasm] + H2O [cytoplasm] + L-threonine [cytoplasm] → ADP [cytoplasm] + H+ [cytoplasm] + L-threonine [extracellular] + phosphate [cytoplasm] | several | - | ADP1 or CDR4 or PDR5 or PDR5 or SNQ2 | -
r_1269: active diffusion: L-threonine [e]=>[c] | ATP [cytoplasm] + H2O [cytoplasm] + L-threonine [extracellular] → ADP [cytoplasm] + H+ [cytoplasm] + L-threonine [cytoplasm] + phosphate [cytoplasm] | several | - | CDR4 or PDR5 or PDR5 or SNQ2 | -
r_1270: active diffusion: L-tryptophan [c]=>[e] | ATP [cytoplasm] + H2O [cytoplasm] + L-tryptophan [cytoplasm] → ADP [cytoplasm] + H+ [cytoplasm] + L-tryptophan [extracellular] + phosphate [cytoplasm] | several | - | ADP1 or CDR4 or PDR5 or PDR5 or SNQ2 | -
r_1271: active diffusion: L-tryptophan [e]=>[c] | ATP [cytoplasm] + H2O [cytoplasm] + L-tryptophan [extracellular] → ADP [cytoplasm] + H+ [cytoplasm] + L-tryptophan [cytoplasm] + phosphate [cytoplasm] | several | - | CDR4 or PDR5 or PDR5 or SNQ2 | -
r_1272: active diffusion: L-tyrosine [c]=>[e] | ATP [cytoplasm] + H2O [cytoplasm] + L-tyrosine [cytoplasm] → ADP [cytoplasm] + H+ [cytoplasm] + L-tyrosine [extracellular] + phosphate [cytoplasm] | several | - | ADP1 or CDR4 or PDR5 or PDR5 or SNQ2 | -
r_1273: active diffusion: L-tyrosine [e]=>[c] | ATP [cytoplasm] + H2O [cytoplasm] + L-tyrosine [extracellular] → ADP [cytoplasm] + H+ [cytoplasm] + L-tyrosine [cytoplasm] + phosphate [cytoplasm] | several | - | CDR4 or PDR5 or PDR5 or SNQ2 | -
r_1274: active diffusion: L-valine [c]=>[e] | ATP [cytoplasm] + H2O [cytoplasm] + L-valine [cytoplasm] → ADP [cytoplasm] + H+ [cytoplasm] + L-valine [extracellular] + phosphate [cytoplasm] | several | - | ADP1 or CDR4 or PDR5 or PDR5 or SNQ2 | -
r_1275: active diffusion: L-valine [e]=>[c] | ATP [cytoplasm] + H2O [cytoplasm] + L-valine [extracellular] → ADP [cytoplasm] + H+ [cytoplasm] + L-valine [cytoplasm] + phosphate [cytoplasm] | several | - | CDR4 or PDR5 or PDR5 or SNQ2 | -
r_1278: active diffusion: myristate [c]=>[e] | ATP [cytoplasm] + H2O [cytoplasm] + myristate [cytoplasm] → ADP [cytoplasm] + H+ [cytoplasm] + myristate [extracellular] + phosphate [cytoplasm] | several | - | DNF3 or DRS2 or NEO1 or SPF1 or YPK9 | -
r_1279: active diffusion: myristate [c]=>[m] | ATP [mitochondrion] + H2O [mitochondrion] + myristate [cytoplasm] → ADP [mitochondrion] + H+ [mitochondrion] + myristate [mitochondrion] + phosphate [mitochondrion] | several | - | HRD1 or HRD3 or USA1 | -
r_1280: active diffusion: myristate [m]=>[c] | ATP [mitochondrion] + H2O [mitochondrion] + myristate [mitochondrion] → ADP [mitochondrion] + H+ [mitochondrion] + myristate [cytoplasm] + phosphate [mitochondrion] | several | - | COX7 or KLMA_30456 or KLMA_40511 or KLMA_60198 or KLMA_70295 or MDJ2 or SBH1 or SDH4 or SEC61 or SEC66 or SRP102 or SSH1 or TIM17 or TIM18 or TIM21 or TIM22 or TOM20 or YET1 or YET3 | -
r_1282: active diffusion: nicotinate [c]=>[e] | ATP [cytoplasm] + H2O [cytoplasm] + nicotinate [cytoplasm] → ADP [cytoplasm] + H+ [cytoplasm] + nicotinate [extracellular] + phosphate [cytoplasm] | several | - | ADP1 or CDR4 or PDR5 or PDR5 or SNQ2 | -
r_1283: active diffusion: nicotinate [e]=>[c] | ATP [cytoplasm] + H2O [cytoplasm] + nicotinate [extracellular] → ADP [cytoplasm] + H+ [cytoplasm] + nicotinate [cytoplasm] + phosphate [cytoplasm] | several | - | CDR4 or PDR5 or PDR5 or SNQ2 | -
r_1284: active diffusion: nitric oxide [c]=>[e] | ATP [cytoplasm] + H2O [cytoplasm] + nitric oxide [cytoplasm] → ADP [cytoplasm] + H+ [cytoplasm] + nitric oxide [extracellular] + phosphate [cytoplasm] | several | - | ADP1 or CDR4 or PDR5 or PDR5 or SNQ2 | -
r_1285: active diffusion: nitric oxide [e]=>[c] | ATP [cytoplasm] + H2O [cytoplasm] + nitric oxide [extracellular] → ADP [cytoplasm] + H+ [cytoplasm] + nitric oxide [cytoplasm] + phosphate [cytoplasm] | several | - | CDR4 or PDR5 or PDR5 or SNQ2 | -
r_1286: active diffusion: octanoate [c]=>[m] | ATP [mitochondrion] + H2O [mitochondrion] + octanoate [cytoplasm] → ADP [mitochondrion] + H+ [mitochondrion] + octanoate [mitochondrion] + phosphate [mitochondrion] | several | - | HRD1 or HRD3 or USA1 | -
r_1287: active diffusion: octanoate [m]=>[c] | ATP [mitochondrion] + H2O [mitochondrion] + octanoate [mitochondrion] → ADP [mitochondrion] + H+ [mitochondrion] + octanoate [cytoplasm] + phosphate [mitochondrion] | several | - | COX7 or KLMA_30456 or KLMA_40511 or KLMA_60198 or KLMA_70295 or MDJ2 or SBH1 or SDH4 or SEC61 or SEC66 or SRP102 or SSH1 or TIM17 or TIM18 or TIM21 or TIM22 or TOM20 or YET1 or YET3 | -
r_1288: active diffusion: palmitate [c]=>[e] | ATP [cytoplasm] + H2O [cytoplasm] + palmitate [cytoplasm] → ADP [cytoplasm] + H+ [cytoplasm] + palmitate [extracellular] + phosphate [cytoplasm] | several | - | DNF3 or DRS2 or NEO1 or SPF1 or YPK9 | -
r_1291: active diffusion: palmitate [m]=>[c] | ATP [cytoplasm] + H2O [cytoplasm] + palmitate [extracellular] → ADP [cytoplasm] + H+ [cytoplasm] + palmitate [cytoplasm] + phosphate [cytoplasm] | several | - | PXA1 | -
r_1289: active diffusion: palmitate [c]=>[m] | ATP [mitochondrion] + H2O [mitochondrion] + palmitate [cytoplasm] → ADP [mitochondrion] + H+ [mitochondrion] + palmitate [mitochondrion] + phosphate [mitochondrion] | several | - | HRD1 or HRD3 or USA1 | -
r_1290: active diffusion: palmitate [m]=>[c] | ATP [mitochondrion] + H2O [mitochondrion] + palmitate [mitochondrion] → ADP [mitochondrion] + H+ [mitochondrion] + palmitate [cytoplasm] + phosphate [mitochondrion] | several | - | COX7 or KLMA_30456 or KLMA_40511 or KLMA_60198 or KLMA_70295 or MDJ2 or SBH1 or SDH4 or SEC61 or SEC66 or SRP102 or SSH1 or TIM17 or TIM18 or TIM21 or TIM22 or TOM20 or YET1 or YET3 | -
r_1294: active diffusion: succinate [c]=>[e] | ATP [cytoplasm] + H2O [cytoplasm] + succinate [cytoplasm] → ADP [cytoplasm] + H+ [cytoplasm] + phosphate [cytoplasm] + succinate [extracellular] | several | - | ADP1 or CDR4 or PDR5 or PDR5 or SNQ2 | -
r_1295: active diffusion: succinate [e]=>[c] | ATP [cytoplasm] + H2O [cytoplasm] + succinate [extracellular] → ADP [cytoplasm] + H+ [cytoplasm] + phosphate [cytoplasm] + succinate [cytoplasm] | several | - | CDR4 or PDR5 or PDR5 or SNQ2 | -
r_1299: active diffusion: TRX1 [c]=>[m] | ATP [mitochondrion] + H2O [mitochondrion] + TRX1 [cytoplasm] → ADP [mitochondrion] + H+ [mitochondrion] + phosphate [mitochondrion] + TRX1 [mitochondrion] | several | - | HRD1 or HRD3 or USA1 | -
r_1300: active diffusion: TRX1 [m]=>[c] | ATP [mitochondrion] + H2O [mitochondrion] + TRX1 [mitochondrion] → ADP [mitochondrion] + H+ [mitochondrion] + phosphate [mitochondrion] + TRX1 [cytoplasm] | several | - | KLMA_30456 or KLMA_40511 or KLMA_60198 or KLMA_70295 or MDJ2 or SBH1 or SDH4 or SEC61 or SEC66 or SRP102 or SSH1 or TIM17 or TIM18 or TIM21 or TIM22 or TOM20 or YET1 or YET3 | -
r_1301: active diffusion: TRX1 disulphide [c]=>[m] | ATP [mitochondrion] + H2O [mitochondrion] + TRX1 disulphide [cytoplasm] → ADP [mitochondrion] + H+ [mitochondrion] + phosphate [mitochondrion] + TRX1 disulphide [mitochondrion] | several | - | HRD1 or HRD3 or USA1 | -
r_1302: active diffusion: TRX1 disulphide [m]=>[c] | ATP [mitochondrion] + H2O [mitochondrion] + TRX1 disulphide [mitochondrion] → ADP [mitochondrion] + H+ [mitochondrion] + phosphate [mitochondrion] + TRX1 disulphide [cytoplasm] | several | - | COX7 or KLMA_30456 or KLMA_40511 or KLMA_60198 or KLMA_70295 or MDJ2 or SBH1 or SDH4 or SEC61 or SEC66 or SRP102 or SSH1 or TIM17 or TIM18 or TIM21 or TIM22 or TOM20 or YET1 or YET3 | -
r_1303: active diffusion: uracil [c]=>[e] | ATP [cytoplasm] + H2O [cytoplasm] + uracil [cytoplasm] → ADP [cytoplasm] + H+ [cytoplasm] + phosphate [cytoplasm] + uracil [extracellular] | several | - | ADP1 or CDR4 or PDR5 or PDR5 or SNQ2 | -
r_1304: active diffusion: uracil [e]=>[c] | ATP [cytoplasm] + H2O [cytoplasm] + uracil [extracellular] → ADP [cytoplasm] + H+ [cytoplasm] + phosphate [cytoplasm] + uracil [cytoplasm] | several | - | CDR4 or PDR5 or PDR5 or SNQ2 | -
r_1305: active diffusion: vitamin D2 [c]=>[e] | ATP [cytoplasm] + H2O [cytoplasm] + vitamin D2 [cytoplasm] → ADP [cytoplasm] + H+ [cytoplasm] + phosphate [cytoplasm] + vitamin D2 [extracellular] | several | - | ADP1 or CDR4 or PDR5 or PDR5 or SNQ2 | -
r_1306: active diffusion: vitamin D2 [e]=>[c] | ATP [cytoplasm] + H2O [cytoplasm] + vitamin D2 [extracellular] → ADP [cytoplasm] + H+ [cytoplasm] + phosphate [cytoplasm] + vitamin D2 [cytoplasm] | several | - | CDR4 or PDR5 or PDR5 or SNQ2 | -
r_1308: active diffusion: zymosterol [c]=>[e] | ATP [cytoplasm] + H2O [cytoplasm] + zymosterol [cytoplasm] → ADP [cytoplasm] + H+ [cytoplasm] + phosphate [cytoplasm] + zymosterol [extracellular] | several | - | DNF3 or DRS2 or NEO1 or SPF1 or YPK9 | -
r_1309: active diffusion: zymosterol [e]=>[c] | ATP [cytoplasm] + H2O [cytoplasm] + zymosterol [extracellular] → ADP [cytoplasm] + H+ [cytoplasm] + phosphate [cytoplasm] + zymosterol [cytoplasm] | several | - | CDR4 or PDR5 or PDR5 or SNQ2 | -

Genes: MDL1, MDL2, STE6, ADP1, CDR4, PDR5, SNQ2, DNF3, DRS2, NEO1, SPF1, YPK9, COX7, KLMA_30456, KLMA_40511, KLMA_60198, KLMA_70295, MDJ2, PXA1, SBH1, SDH4, SEC61, SEC66, SRP102, SSH1, TIM17, TIM18, TIM21, TIM22, TOM20, YET1, YET3, HRD1, HRD3, USA1, ATM1, BPT1, YBT1, YCF1